COA METABOLISM in an organism or community that the file does not name
Subsystem of reduced_model_ZeLa_P6_Bio144 (LewisLabUCSD/iCHO3K), a genome-scale metabolic model of an organism or community that the file does not name. It holds 19 reactions and 13 genes.

- H+ + n-[(r)-pantothenoyl]-l-cysteinate <=> co2 + pantetheine in the cytosol. N-((R)-Pantothenoyl)-L-cysteine carboxy-lyase Pantothenate and CoA biosynthesis EC:4.1.1.30, no gene assigned.
- atp c10h12n5o13p3 + pantetheine => H+ + adp c10h12n5o10p2 + pantetheine 4'-phosphate in the cytosol. ATP:pantetheine 4'-phosphotransferase, encoded by Pank3 or Pank2 or Pank1 or Pank4.
- h2o + pantetheine 4'-phosphate => phosphate + pantetheine in the cytosol. phosphatase (pan4p) (EC 3.1.3.-), no gene assigned.
- h2o + pantetheine => (r)-pantothenate + cysteamine in the cytosol. Hydrolase Class ( RXN R02973) (EC 3.5.1.92), encoded by Vnn1.
- atp c10h12n5o13p3 + (r)-pantothenate => H+ + adp c10h12n5o10p2 + d-4'-phosphopantothenate in the cytosol. pantothenate kinase (EC 2.7.1.33), encoded by Pank3 or Pank2 or Pank1 or Pank4.
- l-cysteine + ctp c9h12n3o14p3 + d-4'-phosphopantothenate => H+ + diphosphate + cmp c9h12n3o8p + n-((r)-4-phosphopantothenoyl)-l-cysteine in the cytosol. (R)-4-Phosphopantothenate:L-cysteine ligase EC:6.3.2.5, encoded by Ppcs.
- H+ + n-((r)-4-phosphopantothenoyl)-l-cysteine => co2 + pantetheine 4'-phosphate in the cytosol. phosphopantothenoylcysteine decarboxylase (EC 4.1.1.36), encoded by Ppcdc.
- atp c10h12n5o13p3 + H+ + pantetheine 4'-phosphate => diphosphate + dephospho-coa in the cytosol. Phosphopantetheine adenylyltransferase (EC 2.7.7.3), encoded by Coasy.
- atp c10h12n5o13p3 + dephospho-coa => H+ + CoA + adp c10h12n5o10p2 in the cytosol. dephospho-CoA kinase (EC 2.7.1.24), encoded by Coasy.
- atp c10h12n5o13p3 + l-cysteine + d-4'-phosphopantothenate => amp c10h12n5o7p + H+ + diphosphate + n-((r)-4-phosphopantothenoyl)-l-cysteine in the cytosol. phosphopantothenate-cysteine ligase (EC 6.3.2, 6.3.2.5), encoded by Ppcs.
- atp c10h12n5o13p3 + n-[(r)-pantothenoyl]-l-cysteinate => H+ + adp c10h12n5o10p2 + n-((r)-4-phosphopantothenoyl)-l-cysteine in the cytosol. ATP:pantothenate 4-phosphotransferase (EC 2.7.1.33), encoded by Pank3 or Pank2 or Pank1 or Pank4.
- atp c10h12n5o13p3 + n-[(r)-pantothenoyl]-l-cysteinate => H+ + adp c10h12n5o10p2 + n-((r)-4-phosphopantothenoyl)-l-cysteine in the mitochondrion. ATP:pantothenate 4-phosphotransferase (EC 2.7.1.33), encoded by Pank3 or Pank2 or Pank1 or Pank4.
- H+ + n-((r)-4-phosphopantothenoyl)-l-cysteine <=> co2 + pantetheine 4'-phosphate in the mitochondrion. N-[(R)-4-Phosphopantothenoyl]-L-cysteine carboxy-lyase Pantothenate and CoA biosynthesis EC:4.1.1.36, encoded by Ppcdc.
- H+ + atp c10h12n5o13p3 + pantetheine 4'-phosphate => diphosphate + dephospho-coa in the mitochondrion. ATP:pantetheine-4-phosphate adenylyltransferase Pantothenate and CoA biosynthesis EC:2.7.7.3, encoded by Coasy.
- atp c10h12n5o13p3 + dephospho-coa => CoA + H+ + adp c10h12n5o10p2 in the mitochondrion. ATP:dephospho-CoA 3-phosphotransferase Pantothenate and CoA biosynthesis EC:2.7.1.24, encoded by Coasy.
- h2o + CoA => phosphate + dephospho coenzyme a in the lysosome. Lysosomal Acid Phosphorylase (CoA), encoded by Acp2 or Acp3 or Acp6 or Acp5.
- atp c10h12n5o13p3 + pantetheine => H+ + adp c10h12n5o10p2 + pantetheine 4'-phosphate in the mitochondrion. ATP:pantothenate 4-phosphotransferase Pantothenate and CoA biosynthesis EC:2.7.1.33 (EC 2.7.1.34), encoded by Pank3 or Pank2 or Pank1 or Pank4.
- CoA + apoprotein => adenosine 3',5'-bismonophosphate + acyl carrier protein in the cytosol. phosphopantetheinyl transferase (EC 2.7.8.7), encoded by Aasdhppt.
- h2o + acyl carrier protein => apoprotein + pantetheine 4'-phosphate in the cytosol. [Acyl-carrier-protein] 4-pantetheine-phosphohydrolase Pantothenate and CoA biosynthesis EC:3.1.4.14, no gene assigned.